De Novo Triacylglycerol Biosynthesis TG(18:1(9Z)/16:0/18:4(6Z,9Z,12Z,15Z)) (SMP0135851)

Organism: Mus musculus
Category: Metabolite Pathway / Metabolic

Reactions among these elements:
1. PA(18:1(9Z)/16:0) + Water => DG(18:1(9Z)/16:0/0:0) + Phosphate; catalyst: Phosphatidate phosphatase
2. DG(18:1(9Z)/16:0/0:0) + Stearidonoyl-CoA => TG(18:1(9Z)/16:0/18:4(6Z,9Z,12Z,15Z)) + Coenzyme A; catalyst: Diacylglycerol O-acyltransferase
3. Dihydroxyacetone phosphate + NADH => Glycerol 3-phosphate + NAD; catalyst: Glycerol-3-phosphate dehydrogenase [NAD(+)], cytoplasmic (Gpd1)
4. Oleoyl-CoA + Glycerol 3-phosphate => Coenzyme A + LysoPA(18:1(9Z)/0:0); catalyst: Glycerol-3-phosphate acyltransferase (Gpam), glycerol-3-phosphate acyltransferase

Proteins:
Glycerol-3-phosphate dehydrogenase [NAD(+)], cytoplasmic (Gpd1, P13707); Glycerol-3-phosphate dehydrogenase [NAD(+)], cytoplasmic (Gpd1, Q5DTS5); Glycerol-3-phosphate acyltransferase; 1-acyl-sn-glycerol-3-phosphate acyltransferase

Genes in the diagram:
Gpam, Agpat1, Lpin1, Dgat1

Metabolites:
Coenzyme A; DG(18:1(9Z)/16:0/0:0); Dihydroxyacetone phosphate; Glycerol 3-phosphate; Hydrogen Ion; LysoPA(18:1(9Z)/0:0); NAD; NADH; Oleoyl-CoA; PA(18:1(9Z)/16:0); Phosphate; Stearidonoyl-CoA; TG(18:1(9Z)/16:0/18:4(6Z,9Z,12Z,15Z)); Water

Description:
A triglyceride (TG, triacylglycerol, TAG, or triacylglyceride) is an ester derived from glycerol and three fatty acids. Triglycerides are the main constituents of body fat in humans and other animals, as well as vegetable fat. They are also present in the blood to enable the bidirectional transference of adipose fat and blood glucose from the liver, and are a major component of human skin oils. (Wikipedia) De novo biosynthesis of triglycerides is also known as the phosphatidic acid pathway, and it is mainly associated with the liver and adipose tissue. All membrane-localized enzymes are coloured dark green in the image. First, dihydroxyacetone phosphate (or glycerone phosphate) from glycolysis is used by the cytosolic enzyme glycerol-3-phosphate dehydrogenase [NAD(+)] to synthesize sn-glycerol 3-phosphate. Second, the mitochondrial outer membrane enzyme glycerol-3-phosphate acyltransferase esterifies an acyl-group to the sn-1 position of sn-glycerol 3-phosphate to form 1-acyl-sn-glycerol 3-phosphate (lysophosphatidic acid or LPA). The next three steps are localized to the endoplasmic reticulum membrane. The enzyme 1-acyl-sn-glycerol-3-phosphate acyltransferase converts LPA into phosphatidic acid (1,2-diacyl-sn-glycerol 3-phosphate) by esterifying an acyl-group to the sn-2 position of the glycerol backbone. Next, magnesium-dependent phosphatidate phosphatase catalyzes the conversion of phosphatidic acid into diacylglycerol. Last, the enzyme diacylglycerol O-acyltransferase synthesizes triacylglycerol from diacylglycerol and a fatty acyl-CoA.

References:
PMID 3027100, PMID 3755721, PMID 3015943, PMID 1721057, PMID 16682971, PMID 16141072, PMID 9299423, PMID 14656967, PMID 15367102, PMID 11792863, PMID 11138012, PMID 9789033